Path2Models BMID000000142261: Cysteine and methionine metabolism
Organism: Chlamydia psittaci MN
2 reactions and 2 genes.
The model assigns no subsystems; reactions are grouped by the KEGG pathway of their KEGG reaction, so a group may be only a fragment of its pathway. Arrows are two-way because the pipeline did not curate directions.

1. ATP:L-aspartate 4-phosphotransferase (MNXR861_i), EC 2.7.2.4
   ATP + L-aspartate(1-) ⇌ 4-phosphonato-L-aspartic acid(2-) + ADP  (intracellular)
   Genes: B599_0763

2. L-Aspartate-4-semialdehyde:NADP+ oxidoreductase (phosphorylating) (MNXR832_i), EC 1.2.1.11
   H(+) + 4-phosphonato-L-aspartic acid(2-) + NADPH ⇌ L-aspartate 4-semialdehyde + NADP(+) + phosphate  (intracellular)
   Genes: B599_0764

Genes: B599_0763, B599_0764